CMP-legionaminate biosynthesis I in an organism or community that the file does not name
Subsystem of metaCycRxns (SysBioChalmers/RAVEN), a genome-scale metabolic model of an organism or community that the file does not name. It holds 10 reactions.

- 6-O-phosphonato-beta-D-fructofuranose + L-Glutamine <=> D-Glucosamine phosphate + L-Glutamate. D-fructose-6-phosphate amidotransferase (EC 2.6.1.16), no gene assigned.
- D-Glucosamine phosphate <=> D-Glucosamine1-phosphate. D-Glucosamine 1-phosphate 1,6-phosphomutase (EC 5.4.2.10), no gene assigned.
- D-Glucosamine1-phosphate + GTP + H+ => GDP-D-glucosamine + PPi. glucosamine-1-phosphate guanylyltransferase, no gene assigned. PMID 19282391.
- Acetyl-CoA + GDP-D-glucosamine => CoA + GDP-N-acetyl-D-glucosamine + H+. GDP-glucosamine N-acetyltransferase, no gene assigned. PMID 19282391.
- GDP-N-acetyl-D-glucosamine => GDP-2-acetamido-2,6-dideoxy-alpha-D-xylo-hexos-4-ulose + H2O. NAD-dependent GDP-N-acetylglucosamine 4.6-dehydratase, no gene assigned. PMID 19282391.
- GDP-2-acetamido-2,6-dideoxy-alpha-D-xylo-hexos-4-ulose + L-Glutamate <=> 2-Oxoglutarate + GDP-4-amino-4,6-dideoxy-alpha-D-N-acetylglucosamine. GDP-4-amino-4,6-dideoxy-alpha-D-N-acetylglucosamine aminotransferase, no gene assigned. PMID 19282391.
- Acetyl-CoA + GDP-4-amino-4,6-dideoxy-alpha-D-N-acetylglucosamine => CoA + GDP-2,4-diacetamido-2,4,6-trideoxy-alpha-D-glucopyranose + H+. GDP-4-amino-4,6-dideoxy-alpha-D-N-acetylglucosamine N-acetyltransferase, no gene assigned. PMID 19282391.
- GDP-2,4-diacetamido-2,4,6-trideoxy-alpha-D-glucopyranose + H2O => 2,4-Diacetamido-2,4,6-trideoxy-D-mannopyranose + GDP + H+. GDP-2,4-diacetamido-2,4,6-trideoxy-alpha-D-glucopyranose hydrolase/2-epimerase, no gene assigned. PMID 19282391.
- 2,4-Diacetamido-2,4,6-trideoxy-D-mannopyranose + Phosphoenolpyruvate + H2O => (6S)-5-acetamido-6-[(1R,2R)-1-acetamido-2-hydroxypropyl]-3,5-dideoxy-alpha-L-threo-hex-2-ulopyranosonate + Phosphate. legionaminate synthase (EC 2.5.1.101), no gene assigned. PMID 18275154.
- (6S)-5-acetamido-6-[(1R,2R)-1-acetamido-2-hydroxypropyl]-3,5-dideoxy-alpha-L-threo-hex-2-ulopyranosonate + CTP => CMP-N,N'-diacetyllegionaminate + PPi. CMP-legionaminate synthase (EC 2.7.7.82), no gene assigned. PMID 18275154, 19282391.